Phosphatidylcholine biosynthesis PC(10:0/14:1(11Z)) (PW002811)

Organism: Saccharomyces cerevisiae S288C
Source: YMDB

Proteins:
Phosphatidylethanolamine N-methyltransferase (PEM1, YGR157W, P05374); Methylene-fatty-acyl-phospholipid synthase (OPI3, YJR073C, P05375)

Metabolites:
S-Adenosylhomocysteine; S-Adenosylmethionine; S-Adenosyl-L-methionine; hydron; PA(16:0/16:1(9Z)); PC(10:0/14:1(11Z)); PE-NMe2(10:0/14:1(11Z)); PE-NMe(10:0/14:1(11Z)); PE(10:0/14:1(11Z))

Reactions of these enzymes among the pathway's metabolites:
1. PE(10:0/14:1(11Z)) + S-Adenosylmethionine => PE-NMe(10:0/14:1(11Z)) + Hydrogen Ion + S-Adenosylhomocysteine; enzyme: Phosphatidylethanolamine N-methyltransferase (PEM1)
2. PE-NMe(10:0/14:1(11Z)) + S-Adenosylmethionine => PE-NMe2(10:0/14:1(11Z)) + S-Adenosylhomocysteine + Hydrogen Ion; enzyme: Methylene-fatty-acyl-phospholipid synthase (OPI3)
3. PE-NMe2(10:0/14:1(11Z)) + S-Adenosylmethionine => S-Adenosylhomocysteine + Hydrogen Ion + PC(10:0/14:1(11Z)); enzyme: Methylene-fatty-acyl-phospholipid synthase (OPI3)
4. PE(10:0/14:1(11Z)) + S-Adenosyl-L-methionine => PE-NMe(10:0/14:1(11Z)) + hydron + S-Adenosylhomocysteine; enzyme: Phosphatidylethanolamine N-methyltransferase (PEM1)